Biosynthesis of secondary metabolites - Chlamydia trachomatis RC-L2/55
KEGG pathway ctrc01110
Organism: Chlamydia trachomatis RC-L2/55 (Prokaryotes > Bacteria > Chlamydiota > Chlamydia)
Projected from a reference pathway through KEGG orthologs, so not all of it need apply to this organism.
Only part of this genome's gene assignments is listed here.
Class: Pathway map

[Heme biosynthesis, plants and bacteria, glutamate => heme (module M00121, complete in this genome)]
1. L-Glutamate <=> L-Glutamyl-tRNA(Glu). tRNA(Glu) + L-Glutamate + ATP <=> L-Glutamyl-tRNA(Glu) + Diphosphate + AMP (R05578, EC 6.1.1.17). Catalysed by glutamyl-tRNA synthetase: gltX (CTRC55_02335).
2. L-Glutamyl-tRNA(Glu) <=> (S)-4-Amino-5-oxopentanoate. L-Glutamyl-tRNA(Glu) + NADPH + H+ <=> (S)-4-Amino-5-oxopentanoate + tRNA(Glu) + NADP+ (R04109, EC 1.2.1.70). Catalysed by glutamyl-tRNA reductase: hemA (CTRC55_03505).
3. (S)-4-Amino-5-oxopentanoate <=> 5-Aminolevulinate. 5-Aminolevulinate <=> (S)-4-Amino-5-oxopentanoate (R02272, EC 5.4.3.8). Catalysed by glutamate-1-semialdehyde 2,1-aminomutase: CTRC55_01085.
4. 5-Aminolevulinate <=> Porphobilinogen. 2 5-Aminolevulinate <=> Porphobilinogen + 2 H2O (R00036, EC 4.2.1.24). Catalysed by porphobilinogen synthase: CTRC55_03340.
5. Porphobilinogen <=> Hydroxymethylbilane. 4 Porphobilinogen + H2O <=> Hydroxymethylbilane + 4 Ammonia (R00084, EC 2.5.1.61). Catalysed by hydroxymethylbilane synthase: CTRC55_01545.
6. Hydroxymethylbilane <=> Uroporphyrinogen III. Hydroxymethylbilane <=> Uroporphyrinogen III + H2O (R03165, EC 4.2.1.75). Catalysed by uroporphyrinogen-III synthase: hemD (CTRC55_02270).
7. Uroporphyrinogen III <=> Coproporphyrinogen III. Uroporphyrinogen III <=> Coproporphyrinogen III + 4 CO2 (R03197, EC 4.1.1.37). Catalysed by uroporphyrinogen decarboxylase: hemE (CTRC55_03960).
8. Coproporphyrinogen III <=> Protoporphyrinogen IX. Coproporphyrinogen III + 2 S-Adenosyl-L-methionine <=> Protoporphyrinogen IX + 2 CO2 + 2 L-Methionine + 2 5'-Deoxyadenosine (R06895, EC 1.3.98.3). Catalysed by oxygen-independent coproporphyrinogen III oxidase: CTRC55_03955.
9. Protoporphyrinogen IX <=> Protoporphyrin. Protoporphyrinogen IX + 3 Oxygen <=> Protoporphyrin + 3 Hydrogen peroxide (R03222, EC 1.3.3.4). Catalysed by protoporphyrinogen/coproporphyrinogen III oxidase: CTRC55_03950.
10. Protoporphyrin <=> Heme. Protoporphyrin + Fe2+ <=> Heme + 2 H+ (R00310, EC 4.98.1.1). Catalysed by protoporphyrin/coproporphyrin ferrochelatase: hemH (CTRC55_02565).

[Shikimate pathway, phosphoenolpyruvate + erythrose-4P => chorismate (module M00022, complete in this genome)]
1. Phosphoenolpyruvate + D-Erythrose 4-phosphate <=> 2-Dehydro-3-deoxy-D-arabino-heptonate 7-phosphate. Phosphoenolpyruvate + D-Erythrose 4-phosphate + H2O <=> 2-Dehydro-3-deoxy-D-arabino-heptonate 7-phosphate + Orthophosphate (R01826, EC 2.5.1.54). Catalysed by 3-deoxy-7-phosphoheptulonate synthase: CTRC55_01995.
2. 2-Dehydro-3-deoxy-D-arabino-heptonate 7-phosphate <=> 3-Dehydroquinate. 2-Dehydro-3-deoxy-D-arabino-heptonate 7-phosphate <=> 3-Dehydroquinate + Orthophosphate (R03083, EC 4.2.3.4). Catalysed by 3-dehydroquinate synthase: aroB (CTRC55_01930).
3. 3-Dehydroquinate <=> 3-Dehydroshikimate. 3-Dehydroquinate <=> 3-Dehydroshikimate + H2O (R03084, EC 4.2.1.10). Catalysed by 3-dehydroquinate dehydratase / shikimate dehydrogenase: aroDE (CTRC55_01935).
4. 3-Dehydroshikimate <=> Shikimate. Shikimate + NADP+ <=> 3-Dehydroshikimate + NADPH + H+ (R02413, EC 1.1.1.25). Catalysed by 3-dehydroquinate dehydratase / shikimate dehydrogenase: aroDE.
5. Shikimate <=> Shikimate 3-phosphate. ATP + Shikimate <=> ADP + Shikimate 3-phosphate (R02412, EC 2.7.1.71). Catalysed by shikimate kinase: CTRC55_01920.
6. Shikimate 3-phosphate <=> 5-O-(1-Carboxyvinyl)-3-phosphoshikimate. Phosphoenolpyruvate + Shikimate 3-phosphate <=> Orthophosphate + 5-O-(1-Carboxyvinyl)-3-phosphoshikimate (R03460, EC 2.5.1.19). Catalysed by 3-phosphoshikimate 1-carboxyvinyltransferase: CTRC55_01915.
7. 5-O-(1-Carboxyvinyl)-3-phosphoshikimate <=> Chorismate. 5-O-(1-Carboxyvinyl)-3-phosphoshikimate <=> Chorismate + Orthophosphate (R01714, EC 4.2.3.5). Catalysed by chorismate synthase: CTRC55_01925.

[Riboflavin biosynthesis, plants and bacteria, GTP => riboflavin/FMN/FAD (module M00125, partly present)]
1. GTP <=> 2,5-Diamino-6-(5-phospho-D-ribosylamino)pyrimidin-4(3H)-one. GTP + 4 H2O <=> Formate + 2,5-Diamino-6-(5-phospho-D-ribosylamino)pyrimidin-4(3H)-one + 2 Orthophosphate (R00425, EC 3.5.4.25). Catalysed by 3,4-dihydroxy 2-butanone 4-phosphate synthase / GTP cyclohydrolase II: CTRC55_03875.
2. 2,5-Diamino-6-(5-phospho-D-ribosylamino)pyrimidin-4(3H)-one <=> 5-Amino-6-(5'-phosphoribosylamino)uracil. 2,5-Diamino-6-(5-phospho-D-ribosylamino)pyrimidin-4(3H)-one + H2O <=> 5-Amino-6-(5'-phosphoribosylamino)uracil + Ammonia (R03459, EC 3.5.4.26). Catalysed by diaminohydroxyphosphoribosylaminopyrimidine deaminase / 5-amino-6-(5-phosphoribosylamino)uracil reductase: CTRC55_03870.
3. 5-Amino-6-(5'-phosphoribosylamino)uracil <=> 5-Amino-6-(5'-phospho-D-ribitylamino)uracil. 5-Amino-6-(5'-phospho-D-ribitylamino)uracil + NADP+ <=> 5-Amino-6-(5'-phosphoribosylamino)uracil + NADPH + H+ (R03458, EC 1.1.1.193). Catalysed by diaminohydroxyphosphoribosylaminopyrimidine deaminase / 5-amino-6-(5-phosphoribosylamino)uracil reductase: CTRC55_03870.
4. 5-Amino-6-(5'-phospho-D-ribitylamino)uracil <=> 5-Amino-6-(1-D-ribitylamino)uracil. Reaction R07280.
5. New starting compound: D-Ribulose 5-phosphate <=> L-3,4-Dihydroxybutan-2-one 4-phosphate. D-Ribulose 5-phosphate <=> L-3,4-Dihydroxybutan-2-one 4-phosphate + Formate (R07281, EC 4.1.99.12). Catalysed by 3,4-dihydroxy 2-butanone 4-phosphate synthase / GTP cyclohydrolase II: CTRC55_03875.
6. 5-Amino-6-(1-D-ribitylamino)uracil + L-3,4-Dihydroxybutan-2-one 4-phosphate <=> 6,7-Dimethyl-8-(D-ribityl)lumazine. 5-Amino-6-(1-D-ribitylamino)uracil + L-3,4-Dihydroxybutan-2-one 4-phosphate <=> 6,7-Dimethyl-8-(D-ribityl)lumazine + 2 H2O + Orthophosphate (R04457, EC 2.5.1.78). Catalysed by 6,7-dimethyl-8-ribityllumazine synthase: ribH (CTRC55_03880).
7. 6,7-Dimethyl-8-(D-ribityl)lumazine <=> Riboflavin. 2 6,7-Dimethyl-8-(D-ribityl)lumazine <=> Riboflavin + 5-Amino-6-(1-D-ribitylamino)uracil (R00066, EC 2.5.1.9). Catalysed by riboflavin synthase: CTRC55_02115.
8. Riboflavin <=> FMN. ATP + Riboflavin <=> ADP + FMN (R00549, EC 2.7.1.26). Catalysed by riboflavin kinase / FMN adenylyltransferase: CTRC55_00490.
9. FMN <=> FAD. ATP + FMN <=> Diphosphate + FAD (R00161, EC 2.7.7.2). Catalysed by riboflavin kinase / FMN adenylyltransferase: CTRC55_00490.

[C5 isoprenoid biosynthesis, non-mevalonate pathway (module M00096, partly present)]
1. D-Glyceraldehyde 3-phosphate + Pyruvate <=> 1-Deoxy-D-xylulose 5-phosphate. Pyruvate + D-Glyceraldehyde 3-phosphate <=> 1-Deoxy-D-xylulose 5-phosphate + CO2 (R05636, EC 2.2.1.7). Catalysed by 1-deoxy-D-xylulose-5-phosphate synthase: CTRC55_01720.
2. 1-Deoxy-D-xylulose 5-phosphate <=> 2-C-Methyl-D-erythritol 4-phosphate. 2-C-Methyl-D-erythritol 4-phosphate + NADP+ <=> 1-Deoxy-D-xylulose 5-phosphate + NADPH + H+ (R05688, EC 1.1.1.267). Catalysed by 1-deoxy-D-xylulose-5-phosphate reductoisomerase: CTRC55_00385.
3. 2-C-Methyl-D-erythritol 4-phosphate <=> 4-(Cytidine 5'-diphospho)-2-C-methyl-D-erythritol. 2-C-Methyl-D-erythritol 4-phosphate + CTP <=> 4-(Cytidine 5'-diphospho)-2-C-methyl-D-erythritol + Diphosphate (R05633, EC 2.7.7.60). Catalysed by 2-C-methyl-D-erythritol 4-phosphate cytidylyltransferase: ispD (CTRC55_02430).
4. 4-(Cytidine 5'-diphospho)-2-C-methyl-D-erythritol <=> 2-Phospho-4-(cytidine 5'-diphospho)-2-C-methyl-D-erythritol. 4-(Cytidine 5'-diphospho)-2-C-methyl-D-erythritol + ATP <=> 2-Phospho-4-(cytidine 5'-diphospho)-2-C-methyl-D-erythritol + ADP (R05634, EC 2.7.1.148). Catalysed by 4-diphosphocytidyl-2-C-methyl-D-erythritol kinase: CTRC55_04270.
5. 2-Phospho-4-(cytidine 5'-diphospho)-2-C-methyl-D-erythritol <=> 2-C-Methyl-D-erythritol 2,4-cyclodiphosphate. 2-Phospho-4-(cytidine 5'-diphospho)-2-C-methyl-D-erythritol <=> 2-C-Methyl-D-erythritol 2,4-cyclodiphosphate + CMP (R05637, EC 4.6.1.12). Catalysed by 2-C-methyl-D-erythritol 2,4-cyclodiphosphate synthase: ispF (CTRC55_02275).
6. 2-C-Methyl-D-erythritol 2,4-cyclodiphosphate <=> 1-Hydroxy-2-methyl-2-butenyl 4-diphosphate. 2-C-Methyl-D-erythritol 2,4-cyclodiphosphate + 2 Reduced ferredoxin <=> 1-Hydroxy-2-methyl-2-butenyl 4-diphosphate + H2O + 2 Oxidized ferredoxin (R08689, EC 1.17.7.1). Catalysed by (E)-4-hydroxy-3-methylbut-2-enyl-diphosphate synthase: CTRC55_00310. Alternatively: 1-Hydroxy-2-methyl-2-butenyl 4-diphosphate + H2O + Oxidized flavodoxin <=> 2-C-Methyl-D-erythritol 2,4-cyclodiphosphate + Reduced flavodoxin (R10859, EC 1.17.7.3). Catalysed by (E)-4-hydroxy-3-methylbut-2-enyl-diphosphate synthase: CTRC55_00310.
7. 1-Hydroxy-2-methyl-2-butenyl 4-diphosphate <=> Isopentenyl diphosphate. 1-Hydroxy-2-methyl-2-butenyl 4-diphosphate + 2 Reduced ferredoxin + 2 H+ <=> Isopentenyl diphosphate + 2 Oxidized ferredoxin + H2O (R05884, EC 1.17.7.4). Catalysed by 4-hydroxy-3-methylbut-2-en-1-yl diphosphate reductase: ispH (CTRC55_04600).
8. Isopentenyl diphosphate <=> Dimethylallyl diphosphate. Reaction R01123.

[Lysine biosynthesis, DAP aminotransferase pathway, aspartate => lysine (module M00527, partly present)]
1. L-Aspartate <=> 4-Phospho-L-aspartate. ATP + L-Aspartate <=> ADP + 4-Phospho-L-aspartate (R00480, EC 2.7.2.4). Catalysed by aspartate kinase: CTRC55_01895.
2. 4-Phospho-L-aspartate <=> L-Aspartate 4-semialdehyde. L-Aspartate 4-semialdehyde + Orthophosphate + NADP+ <=> 4-Phospho-L-aspartate + NADPH + H+ (R02291, EC 1.2.1.11). Catalysed by aspartate-semialdehyde dehydrogenase: CTRC55_01900.
3. L-Aspartate 4-semialdehyde <=> (2S,4S)-4-Hydroxy-2,3,4,5-tetrahydrodipicolinate. L-Aspartate 4-semialdehyde + Pyruvate <=> (2S,4S)-4-Hydroxy-2,3,4,5-tetrahydrodipicolinate + H2O (R10147, EC 4.3.3.7). Catalysed by 4-hydroxy-tetrahydrodipicolinate synthase: CTRC55_01890.
4. (2S,4S)-4-Hydroxy-2,3,4,5-tetrahydrodipicolinate <=> 2,3,4,5-Tetrahydrodipicolinate. 2,3,4,5-Tetrahydrodipicolinate + NAD+ + H2O <=> (2S,4S)-4-Hydroxy-2,3,4,5-tetrahydrodipicolinate + NADH + H+ (R04198, EC 1.17.1.8). Catalysed by 4-hydroxy-tetrahydrodipicolinate reductase: CTRC55_01905. Alternatively: 2,3,4,5-Tetrahydrodipicolinate + NADP+ + H2O <=> (2S,4S)-4-Hydroxy-2,3,4,5-tetrahydrodipicolinate + NADPH + H+ (R04199, EC 1.17.1.8). Catalysed by 4-hydroxy-tetrahydrodipicolinate reductase: CTRC55_01905.
5. 2,3,4,5-Tetrahydrodipicolinate <=> LL-2,6-Diaminoheptanedioate. LL-2,6-Diaminoheptanedioate + 2-Oxoglutarate <=> 2,3,4,5-Tetrahydrodipicolinate + L-Glutamate + H2O (R07613, EC 2.6.1.83). Catalysed by LL-diaminopimelate aminotransferase: CTRC55_02040.
6. LL-2,6-Diaminoheptanedioate <=> meso-2,6-Diaminoheptanedioate (R02735, EC 5.1.1.7). Catalysed by diaminopimelate epimerase: dapF (CTRC55_02250).
7. meso-2,6-Diaminoheptanedioate <=> L-Lysine. Reaction R00451.

[Trehalose biosynthesis, D-glucose-1P => trehalose (module M00565, partly present)]
1. D-Glucose 1-phosphate <=> ADP-glucose. ATP + D-Glucose 1-phosphate <=> Diphosphate + ADP-glucose (R00948, EC 2.7.7.27). Catalysed by glucose-1-phosphate adenylyltransferase: CTRC55_02585.
2. ADP-glucose <=> Amylose. ADP-glucose + Amylose <=> ADP + Amylose (R02421, EC 2.4.1.21). Catalysed by starch synthase: glgA (CTRC55_04240).
3. Amylose <=> Starch (R02110, EC 2.4.1.18). Catalysed by 1,4-alpha-glucan branching enzyme: CTRC55_04650.
4. Starch <=> Maltodextrin. Starch + n H2O <=> (n+1) Maltodextrin (R11261, EC 3.2.1.68). Catalysed by isoamylase: CTRC55_00225.
5. Maltodextrin <=> 1-alpha-D-[(1->4)-alpha-D-Glucosyl](n-1)-alpha-D-glucopyranoside. Reaction R01824.
6. 1-alpha-D-[(1->4)-alpha-D-Glucosyl](n-1)-alpha-D-glucopyranoside <=> alpha,alpha-Trehalose. Reaction R11256.

[C10-C20 isoprenoid biosynthesis, bacteria (module M00364, partly present)]
1. Dimethylallyl diphosphate + Isopentenyl diphosphate <=> Geranyl diphosphate. Dimethylallyl diphosphate + Isopentenyl diphosphate <=> Diphosphate + Geranyl diphosphate (R01658, EC 2.5.1.1). Catalysed by geranylgeranyl diphosphate synthase, type II: CTRC55_03315.
2. Geranyl diphosphate + Isopentenyl diphosphate <=> trans,trans-Farnesyl diphosphate. Geranyl diphosphate + Isopentenyl diphosphate <=> Diphosphate + trans,trans-Farnesyl diphosphate (R02003, EC 2.5.1.10). Catalysed by geranylgeranyl diphosphate synthase, type II: CTRC55_03315.
3. trans,trans-Farnesyl diphosphate + Isopentenyl diphosphate <=> Geranylgeranyl diphosphate. trans,trans-Farnesyl diphosphate + Isopentenyl diphosphate <=> Diphosphate + Geranylgeranyl diphosphate (R02061, EC 2.5.1.29). Catalysed by geranylgeranyl diphosphate synthase, type II: CTRC55_03315.

[Further reactions]
trans-Anhydromevalonate 5-phosphate <=> Isopentenyl phosphate. trans-Anhydromevalonate 5-phosphate <=> Isopentenyl phosphate + CO2 (R12895, EC 4.1.1.126). Catalysed by flavin prenyltransferase: CTRC55_01135.
Glycine <=> L-Serine. 5,10-Methylenetetrahydrofolate + Glycine + H2O <=> Tetrahydrofolate + L-Serine (R00945, EC 2.1.2.1). Catalysed by glycine hydroxymethyltransferase: CTRC55_02260.
Glycine <=> Ammonia. Glycine + Tetrahydrofolate + NAD+ <=> 5,10-Methylenetetrahydrofolate + Ammonia + CO2 + NADH + H+ (R01221, EC 1.4.1.27). Catalysed by dihydrolipoyl dehydrogenase: CTRC55_02930; glycine cleavage system H protein: CTRC55_01455.
Demethylmenaquinol <=> Menaquinol. Demethylmenaquinol + S-Adenosyl-L-methionine <=> Menaquinol + S-Adenosyl-L-homocysteine (R09736, EC 2.1.1.163). Catalysed by demethylmenaquinone methyltransferase / 2-methoxy-6-polyprenyl-1,4-benzoquinol methylase: ubiE (CTRC55_02240).
4-Hydroxybenzoate + all-trans-Polyprenyl diphosphate <=> 4-Hydroxy-3-polyprenylbenzoate. all-trans-Polyprenyl diphosphate + 4-Hydroxybenzoate <=> 4-Hydroxy-3-polyprenylbenzoate + Diphosphate (R05000, EC 2.5.1.39). Catalysed by 4-hydroxybenzoate polyprenyltransferase: ubiA (CTRC55_01130).
4-Hydroxy-3-polyprenylbenzoate <=> 2-Polyprenylphenol. 2-Polyprenylphenol + CO2 <=> 4-Hydroxy-3-polyprenylbenzoate (R04985, EC 4.1.1.98). Catalysed by flavin prenyltransferase: CTRC55_01135.
2-Methoxy-6-all-trans-polyprenyl-1,4-benzoquinol <=> 5-Methoxy-2-methyl-3-(all-trans-polyprenyl)benzene-1,4-diol. S-Adenosyl-L-methionine + 2-Methoxy-6-all-trans-polyprenyl-1,4-benzoquinol <=> S-Adenosyl-L-homocysteine + 5-Methoxy-2-methyl-3-(all-trans-polyprenyl)benzene-1,4-diol (R09737, EC 2.1.1.201). Catalysed by demethylmenaquinone methyltransferase / 2-methoxy-6-polyprenyl-1,4-benzoquinol methylase: ubiE.
D-Mannose 6-phosphate <=> D-Mannose 1-phosphate (R01818, EC 5.4.2.8). Catalysed by phosphomannomutase: CTRC55_01525.
Anthraniloyl-CoA <=> 2-Methylquinolin-4-ol. Anthraniloyl-CoA + 2 Malonyl-CoA <=> 2-Methylquinolin-4-ol + 3 CO2 + 3 CoA (R12049, EC 2.3.1.-). Catalysed by acyl carrier protein: acpP (CTRC55_01220).
Indoleglycerol phosphate <=> Indole. Indoleglycerol phosphate <=> Indole + D-Glyceraldehyde 3-phosphate (R02340, EC 4.2.1.20). Catalysed by tryptophan synthase alpha chain: CTRC55_00890; tryptophan synthase beta chain: CTRC55_00885.
(S)-Malate <=> Oxaloacetate. (S)-Malate + NAD+ <=> Oxaloacetate + NADH + H+ (R00342, EC 1.1.1.37). Catalysed by malate dehydrogenase: CTRC55_01965.
Indoleglycerol phosphate <=> L-Tryptophan. L-Serine + Indoleglycerol phosphate <=> L-Tryptophan + D-Glyceraldehyde 3-phosphate + H2O (R02722, EC 4.2.1.20). Catalysed by tryptophan synthase alpha chain: CTRC55_00890; tryptophan synthase beta chain: CTRC55_00885.
Phenylpyruvate <=> L-Phenylalanine. L-Phenylalanine + 2-Oxoglutarate <=> Phenylpyruvate + L-Glutamate (R00694, EC 2.6.1.1). Catalysed by aspartate aminotransferase: CTRC55_03360.
trans,trans-Farnesyl diphosphate <=> di-trans,poly-cis-Undecaprenyl diphosphate. trans,trans-Farnesyl diphosphate + 8 Isopentenyl diphosphate <=> di-trans,poly-cis-Undecaprenyl diphosphate + 8 Diphosphate (R06447, EC 2.5.1.31). Catalysed by undecaprenyl diphosphate synthase: CTRC55_02365.
Acyl-carrier protein + Malonyl-CoA <=> Malonyl-[acyl-carrier protein]. Malonyl-CoA + Acyl-carrier protein <=> CoA + Malonyl-[acyl-carrier protein] (R01626, EC 2.3.1.39). Catalysed by [acyl-carrier-protein] S-malonyltransferase: CTRC55_01230.
Acetyl-CoA <=> Malonyl-CoA. ATP + Acetyl-CoA + HCO3- <=> ADP + Orthophosphate + Malonyl-CoA (R00742, EC 6.4.1.2). Catalysed by acetyl-CoA carboxylase, biotin carboxylase subunit: CTRC55_00650; acetyl-CoA carboxylase carboxyl transferase subunit alpha: CTRC55_01370; acetyl-CoA carboxylase carboxyl transferase subunit beta: CTRC55_01515.
Malonyl-CoA <=> Dodecanoyl-[acyl-carrier protein]. Malonyl-CoA + Acetyl-CoA <=> Dodecanoyl-[acyl-carrier protein] (R11671). Catalysed by 3-oxoacyl-[acyl-carrier protein] reductase: fabG (CTRC55_01225); enoyl-[acyl-carrier protein] reductase I: CTRC55_00545; [acyl-carrier-protein] S-malonyltransferase: CTRC55_01230.
L-Aspartate <=> Oxaloacetate. L-Aspartate + 2-Oxoglutarate <=> Oxaloacetate + L-Glutamate (R00355, EC 2.6.1.1). Catalysed by aspartate aminotransferase: CTRC55_03360.
Pyruvate <=> Phosphoenolpyruvate. ATP + Pyruvate <=> ADP + Phosphoenolpyruvate (R00200, EC 2.7.1.40). Catalysed by pyruvate kinase: CTRC55_01725.
Pyruvate <=> Acetyl-CoA. Pyruvate + CoA + NAD+ <=> Acetyl-CoA + CO2 + NADH + H+ (R00209, EC 1.2.1.104). Catalysed by pyruvate dehydrogenase E1 component subunit alpha: CTRC55_01265; pyruvate dehydrogenase E1 component subunit beta: CTRC55_01270; dihydrolipoyl dehydrogenase: CTRC55_02930; pyruvate dehydrogenase E2 component (dihydrolipoyllysine-residue acetyltransferase): CTRC55_01275.
Oxaloacetate <=> Phosphoenolpyruvate. GTP + Oxaloacetate <=> GDP + Phosphoenolpyruvate + CO2 (R00431, EC 4.1.1.32). Catalysed by phosphoenolpyruvate carboxykinase (GTP): CTRC55_03760.
Oxaloacetate <=> Phosphoenolpyruvate. ITP + Oxaloacetate <=> IDP + Phosphoenolpyruvate + CO2 (R00726, EC 4.1.1.32). Catalysed by phosphoenolpyruvate carboxykinase (GTP): CTRC55_03760.
4-Coumarate <=> 4-Hydroxystyrene. 4-Coumarate <=> 4-Hydroxystyrene + CO2 (R02952, EC 4.1.1.102). Catalysed by flavin prenyltransferase: CTRC55_01135.
L-Tyrosine <=> 3-(4-Hydroxyphenyl)pyruvate. L-Tyrosine + 2-Oxoglutarate <=> 3-(4-Hydroxyphenyl)pyruvate + L-Glutamate (R00734, EC 2.6.1.1). Catalysed by aspartate aminotransferase: CTRC55_03360.
Dimethylallyl diphosphate <=> tRNA containing 6-isopentenyladenosine. Dimethylallyl diphosphate + tRNA adenine <=> Diphosphate + tRNA containing 6-isopentenyladenosine (R01122, EC 2.5.1.75). Catalysed by tRNA dimethylallyltransferase: miaA (CTRC55_04065).
Dimethylallyl diphosphate <=> 1-Hydroxy-2-methyl-2-butenyl 4-diphosphate. Dimethylallyl diphosphate + 2 Oxidized ferredoxin + H2O <=> 1-Hydroxy-2-methyl-2-butenyl 4-diphosphate + 2 Reduced ferredoxin + 2 H+ (R08210, EC 1.17.7.4). Catalysed by 4-hydroxy-3-methylbut-2-en-1-yl diphosphate reductase: ispH.
3-[(1-Carboxyvinyl)oxy]benzoate <=> 6-Amino-6-deoxyfutalosine. S-Adenosyl-L-methionine + 3-[(1-Carboxyvinyl)oxy]benzoate + H2O <=> 6-Amino-6-deoxyfutalosine + L-Methionine + HCO3- (R10667, EC 2.5.1.120). Catalysed by aminodeoxyfutalosine synthase: CTRC55_02230.
Dehypoxanthine futalosine <=> Cyclic dehypoxanthine futalosine. Dehypoxanthine futalosine + S-Adenosyl-L-methionine <=> Cyclic dehypoxanthine futalosine + 5'-Deoxyadenosine + L-Methionine (R08588, EC 1.21.98.1). Catalysed by cyclic dehypoxanthinyl futalosine synthase: CTRC55_04070.
L-Valine <=> 3-Methyl-2-oxobutanoic acid. L-Valine + H2O + NAD+ <=> 3-Methyl-2-oxobutanoic acid + Ammonia + NADH + H+ (R01434, EC 1.4.1.9). Catalysed by leucine dehydrogenase: CTRC55_04105.
L-Isoleucine <=> (S)-3-Methyl-2-oxopentanoic acid. L-Isoleucine + NAD+ + H2O <=> (S)-3-Methyl-2-oxopentanoic acid + Ammonia + NADH + H+ (R02196, EC 1.4.1.9). Catalysed by leucine dehydrogenase: CTRC55_04105.
2-Oxoglutarate <=> Succinyl-CoA. 2-Oxoglutarate + CoA + NAD+ <=> Succinyl-CoA + CO2 + NADH + H+ (R08549, EC 1.2.1.105). Catalysed by 2-oxoglutarate dehydrogenase E1 component: sucA (CTRC55_00295); dihydrolipoyl dehydrogenase: CTRC55_02930; 2-oxoglutarate dehydrogenase E2 component (dihydrolipoamide succinyltransferase): CTRC55_00300, CTRC55_02090.
Uroporphyrinogen I <=> Coproporphyrinogen I. Uroporphyrinogen I <=> Coproporphyrinogen I + 4 CO2 (R04972, EC 4.1.1.37). Catalysed by uroporphyrinogen decarboxylase: hemE.
Coproporphyrinogen III <=> Coproporphyrin III. Coproporphyrinogen III + 3 Oxygen <=> Coproporphyrin III + 3 Hydrogen peroxide (R04178, EC 1.3.3.15). Catalysed by protoporphyrinogen/coproporphyrinogen III oxidase: CTRC55_03950.
3-Phospho-D-glycerate <=> 3-Phospho-D-glyceroyl phosphate. ATP + 3-Phospho-D-glycerate <=> ADP + 3-Phospho-D-glyceroyl phosphate (R01512, EC 2.7.2.3). Catalysed by phosphoglycerate kinase: pgk (CTRC55_03670).
2-Phospho-D-glycerate <=> Phosphoenolpyruvate. 2-Phospho-D-glycerate <=> Phosphoenolpyruvate + H2O (R00658, EC 4.2.1.11). Catalysed by enolase 1/2/3: eno (CTRC55_03085).
2-Phospho-D-glycerate <=> 3-Phospho-D-glycerate (R01518, EC 5.4.2.11). Catalysed by 2,3-bisphosphoglycerate-dependent phosphoglycerate mutase: CTRC55_03825.
CDP-diacylglycerol <=> Phosphatidylserine. CDP-diacylglycerol + L-Serine <=> CMP + Phosphatidylserine (R01800, EC 2.7.8.8). Catalysed by CDP-diacylglycerol---serine O-phosphatidyltransferase: CTRC55_04410.
Phosphatidylserine <=> Phosphatidylethanolamine. Phosphatidylserine <=> Phosphatidylethanolamine + CO2 (R02055, EC 4.1.1.65). Catalysed by phosphatidylserine decarboxylase: CTRC55_03700.
Phosphatidate <=> CDP-diacylglycerol. CTP + Phosphatidate <=> Diphosphate + CDP-diacylglycerol (R01799, EC 2.7.7.41). Catalysed by phosphatidate cytidylyltransferase: CTRC55_02375.
Phosphatidate <=> 1-Acyl-sn-glycerol 3-phosphate. Phosphatidate + CoA <=> 1-Acyl-sn-glycerol 3-phosphate + Acyl-CoA (R02241, EC 2.3.1.51). Catalysed by 1-acyl-sn-glycerol-3-phosphate acyltransferase: CTRC55_02385, CTRC55_04115.
ADP <=> ATP. ATP + NDP <=> ADP + Nucleoside triphosphate (R00331, EC 2.7.4.6). Catalysed by nucleoside-diphosphate kinase: ndk (CTRC55_02645).
sn-Glycerol 3-phosphate <=> Glycerone phosphate. sn-Glycerol 3-phosphate + NAD+ <=> Glycerone phosphate + NADH + H+ (R00842, EC 1.1.1.94). Catalysed by glycerol-3-phosphate dehydrogenase (NAD(P)+): gpsA (CTRC55_03780).
sn-Glycerol 3-phosphate <=> Glycerone phosphate. sn-Glycerol 3-phosphate + NADP+ <=> Glycerone phosphate + NADPH + H+ (R00844, EC 1.1.1.94). Catalysed by glycerol-3-phosphate dehydrogenase (NAD(P)+): gpsA.
D-Ribulose 5-phosphate <=> D-Xylulose 5-phosphate (R01529, EC 5.1.3.1). Catalysed by ribulose-phosphate 3-epimerase: CTRC55_00635.
2-Polyprenyl-6-methoxy-1,4-benzoquinone <=> 2-Polyprenyl-3-methyl-6-methoxy-1,4-benzoquinone. 2-Polyprenyl-6-methoxy-1,4-benzoquinone + S-Adenosyl-L-methionine <=> 2-Polyprenyl-3-methyl-6-methoxy-1,4-benzoquinone + S-Adenosyl-L-homocysteine (R08774). Catalysed by demethylmenaquinone methyltransferase / 2-methoxy-6-polyprenyl-1,4-benzoquinol methylase: ubiE.
D-Fructose 6-phosphate <=> D-Fructose 1,6-bisphosphate. ATP + D-Fructose 6-phosphate <=> ADP + D-Fructose 1,6-bisphosphate (R00756, EC 2.7.1.11). Catalysed by 6-phosphofructokinase 1: CTRC55_01060.
D-Fructose 1,6-bisphosphate <=> Glycerone phosphate + D-Glyceraldehyde 3-phosphate (R01068, EC 4.1.2.13). Catalysed by fructose-bisphosphate aldolase, class I: CTRC55_01110.
D-Glyceraldehyde 3-phosphate <=> Glycerone phosphate (R01015, EC 5.3.1.1). Catalysed by triosephosphate isomerase (TIM): tpiA (CTRC55_01700).
D-Glyceraldehyde 3-phosphate <=> 3-Phospho-D-glyceroyl phosphate. D-Glyceraldehyde 3-phosphate + Orthophosphate + NAD+ <=> 3-Phospho-D-glyceroyl phosphate + NADH + H+ (R01061, EC 1.2.1.12). Catalysed by glyceraldehyde 3-phosphate dehydrogenase (phosphorylating): CTRC55_02670.
D-Glyceraldehyde 3-phosphate + D-Fructose 6-phosphate <=> D-Erythrose 4-phosphate + D-Xylulose 5-phosphate. D-Fructose 6-phosphate + D-Glyceraldehyde 3-phosphate <=> D-Erythrose 4-phosphate + D-Xylulose 5-phosphate (R01067, EC 2.2.1.1). Catalysed by transketolase: CTRC55_03980.
D-Glyceraldehyde 3-phosphate + Sedoheptulose 7-phosphate <=> D-Xylulose 5-phosphate + D-Ribose 5-phosphate. Sedoheptulose 7-phosphate + D-Glyceraldehyde 3-phosphate <=> D-Ribose 5-phosphate + D-Xylulose 5-phosphate (R01641, EC 2.2.1.1). Catalysed by transketolase: CTRC55_03980.
D-Ribose 5-phosphate <=> D-Ribulose 5-phosphate (R01056, EC 5.3.1.6). Catalysed by ribose 5-phosphate isomerase A: CTRC55_01100.
D-Glyceraldehyde 3-phosphate + Sedoheptulose 7-phosphate <=> D-Erythrose 4-phosphate + D-Fructose 6-phosphate. Sedoheptulose 7-phosphate + D-Glyceraldehyde 3-phosphate <=> D-Erythrose 4-phosphate + D-Fructose 6-phosphate (R08575, EC 2.2.1.2). Catalysed by transaldolase: CTRC55_01615.
D-Fructose 6-phosphate <=> D-Fructose 1,6-bisphosphate. Diphosphate + D-Fructose 6-phosphate <=> Orthophosphate + D-Fructose 1,6-bisphosphate (R00764, EC 2.7.1.90). Catalysed by diphosphate-dependent phosphofructokinase: CTRC55_01070.
2-Oxoadipate <=> Glutaryl-CoA. 2-Oxoadipate + CoA + NAD+ <=> Glutaryl-CoA + CO2 + NADH + H+ (R01933, EC 1.2.1.-). Catalysed by dihydrolipoyl dehydrogenase: CTRC55_02930; 2-oxoglutarate dehydrogenase E2 component (dihydrolipoamide succinyltransferase): CTRC55_00300, CTRC55_02090.
Indole <=> L-Tryptophan. L-Serine + Indole <=> L-Tryptophan + H2O (R00674, EC 4.2.1.20). Catalysed by tryptophan synthase alpha chain: CTRC55_00890; tryptophan synthase beta chain: CTRC55_00885.
L-Arginine <=> Agmatine. L-Arginine <=> Agmatine + CO2 (R00566, EC 4.1.1.19). Catalysed by arginine decarboxylase: CTRC55_01950.
alpha-D-Glucose 6-phosphate <=> beta-D-Glucose 6-phosphate (R02739, EC 5.3.1.9). Catalysed by glucose-6-phosphate isomerase: pgi (CTRC55_01975).
beta-D-Glucose 6-phosphate <=> D-Glucono-1,5-lactone 6-phosphate. beta-D-Glucose 6-phosphate + NADP+ <=> D-Glucono-1,5-lactone 6-phosphate + NADPH + H+ (R02736, EC 1.1.1.363, 1.1.1.49). Catalysed by glucose-6-phosphate 1-dehydrogenase: CTRC55_00960.
D-Glucono-1,5-lactone 6-phosphate <=> 6-Phospho-D-gluconate. D-Glucono-1,5-lactone 6-phosphate + H2O <=> 6-Phospho-D-gluconate (R02035, EC 3.1.1.31). Catalysed by 6-phosphogluconolactonase: CTRC55_00965.
6-Phospho-D-gluconate <=> D-Ribulose 5-phosphate. 6-Phospho-D-gluconate + NADP+ <=> D-Ribulose 5-phosphate + CO2 + NADPH + H+ (R01528, EC 1.1.1.44). Catalysed by 6-phosphogluconate dehydrogenase: CTRC55_00340.
6-Phospho-D-gluconate <=> D-Ribulose 5-phosphate. 6-Phospho-D-gluconate + NAD+ <=> D-Ribulose 5-phosphate + CO2 + NADH + H+ (R10221, EC 1.1.1.343). Catalysed by 6-phosphogluconate dehydrogenase: CTRC55_00340.
beta-D-Glucose 6-phosphate <=> D-Glucono-1,5-lactone 6-phosphate. beta-D-Glucose 6-phosphate + NAD+ <=> D-Glucono-1,5-lactone 6-phosphate + NADH + H+ (R10907, EC 1.1.1.363). Catalysed by glucose-6-phosphate 1-dehydrogenase: CTRC55_00960.
alpha-D-Glucose 6-phosphate <=> beta-D-Fructose 6-phosphate (R02740, EC 5.3.1.9). Catalysed by glucose-6-phosphate isomerase: pgi.
alpha-D-Glucose 6-phosphate <=> D-Fructose 6-phosphate (R13199, EC 5.3.1.9). Catalysed by glucose-6-phosphate isomerase: pgi.
D-Glucose 6-phosphate <=> D-Fructose 6-phosphate (R00771, EC 5.3.1.9). Catalysed by glucose-6-phosphate isomerase: pgi.
Starch <=> D-Glucose 1-phosphate. Starch + Orthophosphate <=> Amylose + D-Glucose 1-phosphate (R02111, EC 2.4.1.1). Catalysed by glycogen phosphorylase: CTRC55_01280; 4-alpha-glucanotransferase: CTRC55_00460.
Succinate <=> Succinyl-CoA. ATP + Succinate + CoA <=> ADP + Orthophosphate + Succinyl-CoA (R00405, EC 6.2.1.5). Catalysed by succinyl-CoA synthetase alpha subunit: CTRC55_04390; succinyl-CoA synthetase beta subunit: sucC (CTRC55_04385).
Succinate <=> Fumarate. Quinone + Succinate <=> Hydroquinone + Fumarate (R02164, EC 1.3.5.1). Catalysed by succinate dehydrogenase flavoprotein subunit: sdhA (CTRC55_03110); succinate dehydrogenase iron-sulfur subunit: sdhB (CTRC55_03105); succinate dehydrogenase cytochrome b subunit: CTRC55_03115.
Fe-coproporphyrin III <=> Coproporphyrin III. Fe-coproporphyrin III + 2 H+ <=> Coproporphyrin III + Fe2+ (R11329, EC 4.99.1.9). Catalysed by protoporphyrin/coproporphyrin ferrochelatase: hemH.
Aminofructose 6-phosphate <=> Iminoerythrose 4-phosphate. Aminofructose 6-phosphate + D-Ribose 5-phosphate <=> Iminoerythrose 4-phosphate + Sedoheptulose 7-phosphate (R06590, EC 2.2.1.1). Catalysed by transketolase: CTRC55_03980.
AMP <=> ADP. ATP + AMP <=> 2 ADP (R00127, EC 2.7.4.3). Catalysed by adenylate kinase: adk (CTRC55_00675).
Xanthosine 5'-phosphate <=> Xanthosine. Xanthosine 5'-phosphate + H2O <=> Xanthosine + Orthophosphate (R02719, EC 3.1.3.5). Catalysed by 5'/3'-nucleotidase: surE (CTRC55_01125).
L-Leucine <=> 4-Methyl-2-oxopentanoate. L-Leucine + H2O + NAD+ <=> 4-Methyl-2-oxopentanoate + Ammonia + NADH + H+ (R01088, EC 1.4.1.9). Catalysed by leucine dehydrogenase: CTRC55_04105.
Apo-[acyl-carrier protein] <=> Acyl-carrier protein. CoA + Apo-[acyl-carrier protein] <=> Adenosine 3',5'-bisphosphate + Acyl-carrier protein (R01625, EC 2.7.8.7). Catalysed by holo-[acyl-carrier protein] synthase: acpS (CTRC55_00525).
2-Octaprenyl-6-methoxy-1,4-benzoquinone <=> 2-Octaprenyl-3-methyl-6-methoxy-1,4-benzoquinone. 2-Octaprenyl-6-methoxy-1,4-benzoquinone + S-Adenosyl-L-methionine <=> 2-Octaprenyl-3-methyl-6-methoxy-1,4-benzoquinone + S-Adenosyl-L-homocysteine (R04990). Catalysed by demethylmenaquinone methyltransferase / 2-methoxy-6-polyprenyl-1,4-benzoquinol methylase: ubiE.
(S)-3-Methyl-2-oxopentanoic acid + Enzyme N6-(lipoyl)lysine <=> [Dihydrolipoyllysine-residue (2-methylpropanoyl)transferase] S-(2-methylbutanoyl)dihydrolipoyllysine + CO2 (R04225, EC 1.2.4.4). Catalysed by 2-oxoisovalerate dehydrogenase E1 component: CTRC55_01770.
Enzyme N6-(dihydrolipoyl)lysine + NAD+ <=> Enzyme N6-(lipoyl)lysine + NADH + H+ (R07618, EC 1.8.1.4). Catalysed by dihydrolipoyl dehydrogenase: CTRC55_02930.

[Other genes on the map]
CTRC55_04315: putative glycerol-3-phosphate acyltransferase PlsX [K03621; EC 2.3.1.274]

[Modules complete in this genome]
Shikimate pathway, phosphoenolpyruvate + erythrose-4P => chorismate (M00022)
Heme biosynthesis, plants and bacteria, glutamate => heme (M00121)
